ClAceto2 (MartinsMednis/ModeRator): Pyruvate metabolism
Organism: Clostridium acetobutylicum ATCC 824
8 reactions and 8 genes.

1. ATP:pyruvate,water phosphotransferase (R00199), EC 2.7.9.2
   H2O + ATP + Pyruvate <-> Orthophosphate + AMP + Phosphoenolpyruvate + 1.99 H+  (cytoplasm)
   Genes: CAC0534

2. acetaldehyde:NAD+ oxidoreductase (CoA-acetylating) (R00228), EC 1.2.1.10
   NADH + Acetyl-CoA + H+ -> NAD+ + CoA + Acetaldehyde  (cytoplasm)
   Genes: CAP0035|CAP0162

3. acetyl-CoA:phosphate acetyltransferase (R00230), EC 2.3.1.8
   Orthophosphate + Acetyl-CoA -> CoA + 0.31 H+ + Acetyl phosphate  (cytoplasm)
   Genes: CAC1742

4. ATP:acetate phosphotransferase (R00315), EC 2.7.2.1, 2.7.2.15
   ATP + Acetate + 0.16 H+ <-> ADP + Acetyl phosphate  (cytoplasm)
   Genes: CAC1743

5. glycerone-phosphate phosphate-lyase (methylglyoxal-forming) (R01016), EC 4.2.3.3
   0.33 H+ + Glycerone phosphate <-> Orthophosphate + Methylglyoxal  (cytoplasm)
   Genes: CAC1604

6. acetyl-CoA:3-methyl-2-oxobutanoate C-acetyltransferase (R01213), EC 2.3.3.13
   H2O + Acetyl-CoA + 3-Methyl-2-oxobutanoic acid -> CoA + 0.97 H+ + (2S)-2-Isopropylmalate  (cytoplasm)
   Genes: CAC0273|CAC3174

7. lactate racemase (R01450), EC 5.1.2.1
   (S)-Lactate <-> (R)-Lactate  (cytoplasm)
   Genes: Unassigned

8. 2-Acetolactate carboxy-lyase (R02947), EC 4.1.1.5
   H+ + 2-Acetolactate -> CO2 + Acetoin  (cytoplasm)
   Genes: CAC2697

Genes: CAC0534, CAP0035|CAP0162, CAC1742, CAC1743, CAC1604, CAC0273|CAC3174, Unassigned, CAC2697